Staphylococcus_aureus_subsp._aureus_JH9_SEED_model (yw595/SEED): Fatty Acid Biosynthesis FASII
Organism: Staphylococcus aureus subsp. aureus JH9
33 reactions and 12 genes.

1. (3R)-3-Hydroxybutanoyl-[acyl-carrier-protein] hydro-lyase (rxn05333), EC 2.3.1.85
   (R)-3-Hydroxydecanoyl-[acyl-carrier protein] <-> H2O + (2E)-Decenoyl-[acp]  (cytosol)
   Genes: peg.612

2. Decanoyl-[acyl-carrier protein]:malonyl-CoA (rxn05327), EC 1.3.1.9
   NADH + H+ + (2E)-Decenoyl-[acp] -> NAD + Decanoyl-ACP  (cytosol)
   Genes: peg.40

3. Decanoyl-[acyl-carrier protein]:malonyl-[acyl-carrier-protein] (rxn05348), EC 2.3.1.41
   H+ + Decanoyl-ACP + Malonyl-acyl-carrierprotein- -> CO2 + 3-oxododecanoyl-acp + ACP  (cytosol)
   Genes: peg.85 and peg.81

4. (3R)-3-Hydroxydodecanoyl-[acyl-carrier-protein]:NADP+ oxidoreductase (rxn05340), EC 1.1.1.100
   NADP + D-3-Hydroxydodecanoyl-[acp] <-> NADPH + H+ + 3-oxododecanoyl-acp  (cytosol)
   Genes: peg.964

5. acetyl-CoA:[acyl-carrier-protein] S-acetyltransferase (rxn05349), EC 2.3.1.180
   Acetyl-CoA + ACP <-> CoA + Acetyl-ACP  (cytosol)
   Genes: peg.85 and peg.81

6. Acyl-[acyl-carrier-protein]:malonyl-[acyl-carrier-protein] (rxn05347), EC 2.3.1.41
   H+ + Malonyl-acyl-carrierprotein- + Acetyl-ACP -> CO2 + Acetoacetyl-ACP + ACP  (cytosol)
   Genes: peg.85 and peg.81

7. (3R)-3-Hydroxybutanoyl-[acyl-carrier protein]:NADP+ oxidoreductase (rxn05339), EC 1.1.1.100
   NADP + (R)-3-Hydroxybutanoyl-[acyl-carrier protein] <-> NADPH + H+ + Acetoacetyl-ACP  (cytosol)
   Genes: peg.964

8. CoA:apo-[acyl-carrier-protein] pantetheinephosphotransferase (rxn06023), EC 2.7.8.-, 2.7.8.7
   CoA + apo-ACP <-> Adenosine 3-5-bisphosphate + ACP  (cytosol)
   Genes: peg.758

9. malonyl-ACP:[acyl-carrier-protein] transferase (rxn05465), EC 2.3.1.39
   Malonyl-CoA + ACP <-> CoA + Malonyl-acyl-carrierprotein-  (cytosol)
   Genes: peg.965

10. butyryl-[acyl-carrier protein]:malonyl-[acyl-carrier-protein] (rxn05346), EC 2.3.1.41
   H+ + Butyryl-ACP + Malonyl-acyl-carrierprotein- -> CO2 + 3-Oxohexanoyl-[acp] + ACP  (cytosol)
   Genes: peg.85 and peg.81

11. (3R)-3-Hydroxyhexanoyl-[acyl-carrier-protein]:NADP+ oxidoreductase (rxn05337), EC 1.1.1.100
   NADP + D-3-Hydroxyhexanoyl-[acp] <-> NADPH + H+ + 3-Oxohexanoyl-[acp]  (cytosol)
   Genes: peg.964

12. Tetradecanoyl-[acyl-carrier protein]:malonyl-[acyl-carrier-protein] (rxn05344), EC 2.3.1.41
   H+ + Myristoyl-ACP + Malonyl-acyl-carrierprotein- -> CO2 + 3-oxohexadecanoyl-acp + ACP  (cytosol)
   Genes: peg.85 and peg.81

13. (3R)-3-Hydroxypalmitoyl-[acyl-carrier-protein]:NADP+ oxidoreductase (rxn05336), EC 1.1.1.100
   NADP + R-3-hydroxypalmitoyl-acyl-carrierprotein- <-> NADPH + H+ + 3-oxohexadecanoyl-acp  (cytosol)
   Genes: peg.964

14. hexanoyl-[acyl-carrier protein]:malonyl-[acyl-carrier-protein] (rxn05350), EC 2.3.1.41
   H+ + Hexanoyl-ACP + Malonyl-acyl-carrierprotein- -> CO2 + 3-oxooctanoyl-acp + ACP  (cytosol)
   Genes: peg.85 and peg.81

15. (3R)-3-Hydroxyoctanoyl-[acyl-carrier-protein]:NADP+ oxidoreductase (rxn05341), EC 1.1.1.100
   NADP + (R)-3-Hydroxyoctanoyl-[acyl-carrier protein] <-> NADPH + H+ + 3-oxooctanoyl-acp  (cytosol)
   Genes: peg.964

16. dodecanoyl-[acyl-carrier-protein]:malonyl-[acyl-carrier-protein] (rxn05345), EC 2.3.1.41
   H+ + Dodecanoyl-ACP + Malonyl-acyl-carrierprotein- -> CO2 + 3-oxotetradecanoyl-acp + ACP  (cytosol)
   Genes: peg.85 and peg.81

17. (3R)-3-Hydroxytetradecanoyl-[acyl-carrier-protein]:NADP+ (rxn05342), EC 1.1.1.100
   NADP + HMA <-> NADPH + H+ + 3-oxotetradecanoyl-acp  (cytosol)
   Genes: peg.964

18. Octanoyl-[acyl-carrier protein]:malonyl-[acyl-carrier-protein] (rxn05343), EC 2.3.1.41
   H+ + Octanoyl-ACP + Malonyl-acyl-carrierprotein- -> CO2 + 3-oxodecanoyl-acp + ACP  (cytosol)
   Genes: peg.85 and peg.81

19. (3R)-3-Hydroxydecanoyl-[acyl-carrier-protein]:NADP+ oxidoreductase (rxn05338), EC 1.1.1.100
   NADP + (R)-3-Hydroxydecanoyl-[acyl-carrier protein] <-> NADPH + H+ + 3-oxodecanoyl-acp  (cytosol)
   Genes: peg.964

20. (3R)-3-Hydroxybutanoyl-[acyl-carrier-protein] hydro-lyase (rxn05330), EC 2.3.1.85
   D-3-Hydroxyhexanoyl-[acp] <-> H2O + (2E)-Hexenoyl-[acp]  (cytosol)
   Genes: peg.612

21. Hexanoyl-[acyl-carrier protein]:malonyl-CoA (rxn05326), EC 1.3.1.9
   NADH + H+ + (2E)-Hexenoyl-[acp] -> NAD + Hexanoyl-ACP  (cytosol)
   Genes: peg.40

22. (3R)-3-Hydroxypalmitoyl-[acyl-carrier-protein] hydro-lyase (rxn05335), EC 2.3.1.85
   HMA <-> H2O + (2E)-Tetradecenoyl-[acp]  (cytosol)
   Genes: peg.612

23. Tetradecanoyl-[acyl-carrier protein]:malonyl-CoA (rxn05323), EC 1.3.1.9
   NADH + H+ + (2E)-Tetradecenoyl-[acp] -> NAD + Myristoyl-ACP  (cytosol)
   Genes: peg.40

24. (3R)-3-Hydroxybutanoyl-[acyl-carrier-protein] hydro-lyase (rxn05334), EC 2.3.1.85
   (R)-3-Hydroxyoctanoyl-[acyl-carrier protein] <-> H2O + (2E)-Octenoyl-[acp]  (cytosol)
   Genes: peg.612

25. Octanoyl-[acyl-carrier protein]:malonyl-CoA (rxn05325), EC 1.3.1.9
   NADH + H+ + (2E)-Octenoyl-[acp] -> NAD + Octanoyl-ACP  (cytosol)
   Genes: peg.40

26. (3R)-3-Hydroxypalmitoyl-[acyl-carrier-protein] hydro-lyase (rxn05332), EC 2.3.1.85
   R-3-hydroxypalmitoyl-acyl-carrierprotein- <-> H2O + (2E)-Hexadecenoyl-[acp]  (cytosol)
   Genes: peg.612

27. Hexadecanoyl-[acyl-carrier protein]:malonyl-CoA (rxn05328), EC 1.3.1.9
   NADH + H+ + (2E)-Hexadecenoyl-[acp] -> NAD + hexadecanoyl-acp  (cytosol)
   Genes: peg.40

28. (3R)-3-Hydroxybutanoyl-[acyl-carrier-protein] hydro-lyase (rxn05329), EC 4.2.1.58
   (R)-3-Hydroxybutanoyl-[acyl-carrier protein] <-> H2O + But-2-enoyl-[acyl-carrier protein]  (cytosol)
   Genes: peg.612

29. Butyryl-[acyl-carrier protein]:malonyl-CoA (rxn05322), EC 1.3.1.9
   NADH + H+ + But-2-enoyl-[acyl-carrier protein] -> NAD + Butyryl-ACP  (cytosol)
   Genes: peg.40

30. (3R)-3-Hydroxybutanoyl-[acyl-carrier-protein] hydro-lyase (rxn05331), EC 2.3.1.85
   D-3-Hydroxydodecanoyl-[acp] <-> H2O + (2E)-Dodecenoyl-[acp]  (cytosol)
   Genes: peg.612

31. Dodecanoyl-[acyl-carrier protein]:malonyl-CoA (rxn05324), EC 1.3.1.9
   NADH + H+ + (2E)-Dodecenoyl-[acp] -> NAD + Dodecanoyl-ACP  (cytosol)
   Genes: peg.40

32. Acetyl-CoA:carbon-dioxide ligase (ADP-forming) (rxn06673), EC 6.4.1.2
   Acetyl-CoA + Carboxybiotin-carboxyl-carrier protein <-> Malonyl-CoA + Holo-[carboxylase]  (cytosol)
   Genes: peg.1699 and peg.1608

33. biotin-carboxyl-carrier-protein:carbon-dioxide ligase (ADP-forming) (rxn06672), EC 6.3.4.14
   ATP + H2CO3 + Holo-[carboxylase] <-> ADP + Phosphate + H+ + Carboxybiotin-carboxyl-carrier protein  (cytosol)
   Genes: peg.171 and peg.170 and peg.200